Pathway: Fluorobenzoate degradation - Shewanella sp. JNE2
KEGG pathway shej00364
Organism: Shewanella sp. JNE2 (Prokaryotes > Bacteria > other Gammaproteobacteria > Shewanella)
Projected from a reference pathway through KEGG orthologs, so not all of it need apply to this organism.
Class: Metabolism > Xenobiotics biodegradation and metabolism

## Reactions
  5-Fluoromuconolactone => 2-Maleylacetate. 5-Fluoromuconolactone + H2O <=> 2-Maleylacetate + Hydrofluoric acid (R08120, EC 3.1.1.45). Catalysed by carboxymethylenebutenolidase: MZ182_04190, MZ182_16050.
  4-Fluoromuconolactone => 2-Maleylacetate. 4-Fluoromuconolactone + H2O <=> 2-Maleylacetate + Hydrofluoric acid (R08121, EC 3.1.1.45). Catalysed by carboxymethylenebutenolidase: MZ182_04190, MZ182_16050.
